ecModel_batch (SysBioChalmers/EnzymeConstrained_humanModels): Tyrosine metabolism
Organism: Homo sapiens
54 reactions and 18 genes.

1. HMR 4702 (HMR_4702), EC 4.1.1.-
   homogentisate + NADPH + O2 -> CO2 + gentisate aldehyde + H2O + NADP+  (cytosol)

2. (No1) (HMR_4703No1)
   gentisate aldehyde [cytosol] + H2O [cytosol] + NAD+ [cytosol] + 9.2593e-06 prot_Q06278 [extracellular] -> 2,5-dihydroxybenzoate [cytosol] + 2 H+ [cytosol] + NADH [cytosol]
   Genes: AOX1

3. (No1) (HMR_4704No1)
   gentisate aldehyde [cytosol] + H2O [cytosol] + O2 [cytosol] + 9.2593e-06 prot_Q06278 [extracellular] -> 2,5-dihydroxybenzoate [cytosol] + H+ [cytosol] + H2O2 [cytosol]
   Genes: AOX1

4. (No1) (HMR_4681No1)
   H+ [cytosol] + phenylalanine [cytosol] + 0.00011201 prot_P20711 [extracellular] -> CO2 [cytosol] + phenethylamine [cytosol]
   Genes: DDC

5. (arm) (arm_HMR_4682)
   H2O + O2 + phenethylamine -> pmet_HMR_4682  (cytosol)
   Genes: MAOB or MAOA

6. (No1) (HMR_4682No1)
   0.00018756 prot_P27338 [extracellular] + pmet_HMR_4682 [cytosol] -> H+ [cytosol] + H2O2 [cytosol] + NH3 [cytosol] + phenylacetaldehyde [cytosol]
   Genes: MAOB

7. (arm) (arm_HMR_4683)
   H2O + NAD+ + phenylacetaldehyde -> pmet_HMR_4683  (cytosol)
   Genes: ALDH3B1 or ALDH1A3

8. (No1) (HMR_4683No1)
   6.132e-06 prot_P43353 [extracellular] + pmet_HMR_4683 [cytosol] -> 2 H+ [cytosol] + NADH [cytosol] + phenylacetate [cytosol]
   Genes: ALDH3B1

9. (arm) (arm_HMR_4686)
   2 H+ + NADPH + phenylacetate -> pmet_HMR_4686  (cytosol)
   Genes: ALDH3B1 or ALDH1A3

10. (No1) (HMR_4686No1)
   5.2411e-06 prot_P43353 [extracellular] + pmet_HMR_4686 [cytosol] -> H2O [cytosol] + NADP+ [cytosol] + phenylacetaldehyde [cytosol]
   Genes: ALDH3B1

11. (reversible) (arm) (arm_HMR_4686_REV)
   H2O + NADP+ + phenylacetaldehyde -> pmet_HMR_4686_REV  (cytosol)
   Genes: ALDH3B1 or ALDH1A3

12. (reversible) (No1) (HMR_4686_REVNo1)
   7.1592e-06 prot_P43353 [extracellular] + pmet_HMR_4686_REV [cytosol] -> 2 H+ [cytosol] + NADPH [cytosol] + phenylacetate [cytosol]
   Genes: ALDH3B1

13. (reversible) (No2) (HMR_4686_REVNo2)
   7.1592e-06 prot_P47895 [extracellular] + pmet_HMR_4686_REV [cytosol] -> 2 H+ [cytosol] + NADPH [cytosol] + phenylacetate [cytosol]
   Genes: ALDH1A3

14. (No2) (HMR_4686No2)
   5.2411e-06 prot_P47895 [extracellular] + pmet_HMR_4686 [cytosol] -> H2O [cytosol] + NADP+ [cytosol] + phenylacetaldehyde [cytosol]
   Genes: ALDH1A3

15. (No2) (HMR_4683No2)
   6.132e-06 prot_P47895 [extracellular] + pmet_HMR_4683 [cytosol] -> 2 H+ [cytosol] + NADH [cytosol] + phenylacetate [cytosol]
   Genes: ALDH1A3

16. (No2) (HMR_4682No2)
   0.00018756 prot_P21397 [extracellular] + pmet_HMR_4682 [cytosol] -> H+ [cytosol] + H2O2 [cytosol] + NH3 [cytosol] + phenylacetaldehyde [cytosol]
   Genes: MAOA

17. (No1) (HMR_7689No1)
   dopamine [cytosol] + PAPS [cytosol] + 0.0015432 prot_P0DMN0 [extracellular] -> dopamine-3-O-sulfate [cytosol] + H+ [cytosol] + PAP [cytosol]
   Genes: SULT1A4

18. (No1) (HMR_8534No1)
   PAPS [cytosol] + triiodothyronine [cytosol] + 0.0022401 prot_P0DMN0 [extracellular] -> 3,5,3-triiodothyronine-4-sulfate [cytosol] + H+ [cytosol] + PAP [cytosol]
   Genes: SULT1A4

19. (No1) (HMR_8535No1)
   PAPS [cytosol] + tyramine [cytosol] + 0.0022401 prot_P0DMN0 [extracellular] -> H+ [cytosol] + PAP [cytosol] + tyramine-O-sulfate [cytosol]
   Genes: SULT1A4

20. Dopamine 4-O-Glucuronidation (arm) (arm_UDPG4DOPA)
   dopamine + UDP-glucuronate -> pmet_UDPG4DOPA  (cytosol)
   Genes: (CHPF and CHSY1) or CSGALNACT1 or CSGALNACT2

21. Dopamine 4-O-Glucuronidation (No1) (UDPG4DOPANo1)
   0.002451 prot_Q8IZ52 [extracellular] + 0.002451 prot_Q86X52 [extracellular] + pmet_UDPG4DOPA [cytosol] -> H+ [cytosol] + UDP [cytosol] + Dopamine-4-O-Glucuronide [cytosol]
   Genes: CHPF and CHSY1

22. Dopamine 4-O-Glucuronidation (No2) (UDPG4DOPANo2)
   5.0875e-08 prot_Q8TDX6 [extracellular] + pmet_UDPG4DOPA [cytosol] -> H+ [cytosol] + UDP [cytosol] + Dopamine-4-O-Glucuronide [cytosol]
   Genes: CSGALNACT1

23. Dopamine 4-O-Glucuronidation (No3) (UDPG4DOPANo3)
   5.0875e-08 prot_Q8N6G5 [extracellular] + pmet_UDPG4DOPA [cytosol] -> H+ [cytosol] + UDP [cytosol] + Dopamine-4-O-Glucuronide [cytosol]
   Genes: CSGALNACT2

24. Dopamine 3-O-Glucuronidation (arm) (arm_UDPG3DOPA)
   dopamine + UDP-glucuronate -> pmet_UDPG3DOPA  (cytosol)
   Genes: (CHPF and CHSY1) or CSGALNACT1 or CSGALNACT2

25. Dopamine 3-O-Glucuronidation (No1) (UDPG3DOPANo1)
   0.002451 prot_Q8IZ52 [extracellular] + 0.002451 prot_Q86X52 [extracellular] + pmet_UDPG3DOPA [cytosol] -> H+ [cytosol] + UDP [cytosol] + Dopamine-3-O-Glucuronide [cytosol]
   Genes: CHPF and CHSY1

26. Dopamine 3-O-Glucuronidation (No2) (UDPG3DOPANo2)
   5.0875e-08 prot_Q8TDX6 [extracellular] + pmet_UDPG3DOPA [cytosol] -> H+ [cytosol] + UDP [cytosol] + Dopamine-3-O-Glucuronide [cytosol]
   Genes: CSGALNACT1

27. Dopamine 3-O-Glucuronidation (No3) (UDPG3DOPANo3)
   5.0875e-08 prot_Q8N6G5 [extracellular] + pmet_UDPG3DOPA [cytosol] -> H+ [cytosol] + UDP [cytosol] + Dopamine-3-O-Glucuronide [cytosol]
   Genes: CSGALNACT2

28. 3, 4-Dihydroxyphenylethanol:NADP+ Reductase (No1) (34DHPEARNo1)
   3,4-dihydroxyphenylacetaldehyde [cytosol] + H+ [cytosol] + NADPH [cytosol] + 4.2735e-05 prot_P14550 [extracellular] -> NADP+ [cytosol] + 3,4-Dihydroxyphenylethanol [cytosol]
   Genes: AKR1A1

29. RE3198 (RE3198C)
   H+ + L-dopachrome + NADH -> 2-carboxy-2,3-dihydro-5,6-dihydroxyindole + NAD+  (cytosol)

30. RE3198C (reversible) (RE3198C_REV)
   2-carboxy-2,3-dihydro-5,6-dihydroxyindole + NAD+ -> H+ + L-dopachrome + NADH  (cytosol)

31. Leukoaminochrome Autoxidation (LACROX)
   leukoaminochrome + O2 -> H2O2 + 2,3-Dihydro-1H-Indole-5,6-Dione  (cytosol)

32. Dt-Diaphorase: NADP Quinone Oxireductase (No1) (NADPQNOXRNo1)
   H+ [cytosol] + NADPH [cytosol] + 2,3-Dihydro-1H-Indole-5,6-Dione [cytosol] + 5.2709e-06 prot_P15559 [extracellular] -> leukoaminochrome [cytosol] + NADP+ [cytosol]
   Genes: NQO1

33. Dt-Diaphorase: NAD Quinone Oxireductase (No1) (NADQNOXRNo1)
   H+ [cytosol] + NADH [cytosol] + 2,3-Dihydro-1H-Indole-5,6-Dione [cytosol] + 1.4468e-06 prot_P15559 [extracellular] -> leukoaminochrome [cytosol] + NAD+ [cytosol]
   Genes: NQO1

34. 2, 3-Dihydro-1H-Indole-5, 6-Dione Glutathione Conjugation (No1) (DACGSTNo1)
   GSH [cytosol] + 2,3-Dihydro-1H-Indole-5,6-Dione [cytosol] + 2.0276e-07 prot_P28161 [extracellular] -> 4-S-Glutathionyl-5,6-Dihydroxyindoline [cytosol]
   Genes: GSTM2

35. 2, 3-Dihydro-1H-Indole-5, 6-Dione Glutathione Conjugation (reversible) (No1) (DACGST_REVNo1)
   4-S-Glutathionyl-5,6-Dihydroxyindoline [cytosol] + 2.8935e-08 prot_P28161 [extracellular] -> GSH [cytosol] + 2,3-Dihydro-1H-Indole-5,6-Dione [cytosol]
   Genes: GSTM2

36. (No1) (HMR_3935No1)
   formaldehyde [cytosol] + GSH [cytosol] + 0.0021872 prot_P35914 [extracellular] -> hydroxymethylglutathione [cytosol]
   Genes: HMGCL

37. (reversible) (No1) (HMR_3935_REVNo1)
   hydroxymethylglutathione [cytosol] + 0.0021872 prot_P35914 [extracellular] -> formaldehyde [cytosol] + GSH [cytosol]
   Genes: HMGCL

38. (arm) (arm_HMR_8530)
   formaldehyde + GSH + NAD+ -> pmet_HMR_8530  (cytosol)
   Genes: ADHFE1 or ADH5

39. (No1) (HMR_8530No1)
   0.0064977 prot_Q8IWW8 [extracellular] + pmet_HMR_8530 [cytosol] -> formylglutathione [cytosol] + H+ [cytosol] + NADH [cytosol]
   Genes: ADHFE1

40. (reversible) (arm) (arm_HMR_8530_REV)
   formylglutathione + H+ + NADH -> pmet_HMR_8530_REV  (cytosol)
   Genes: ADHFE1 or ADH5

41. (reversible) (No1) (HMR_8530_REVNo1)
   0.0064977 prot_Q8IWW8 [extracellular] + pmet_HMR_8530_REV [cytosol] -> formaldehyde [cytosol] + GSH [cytosol] + NAD+ [cytosol]
   Genes: ADHFE1

42. (reversible) (No2) (HMR_8530_REVNo2)
   5.4466e-07 prot_P11766 [extracellular] + pmet_HMR_8530_REV [cytosol] -> formaldehyde [cytosol] + GSH [cytosol] + NAD+ [cytosol]
   Genes: ADH5

43. (No2) (HMR_8530No2)
   1.5288e-07 prot_P11766 [extracellular] + pmet_HMR_8530 [cytosol] -> formylglutathione [cytosol] + H+ [cytosol] + NADH [cytosol]
   Genes: ADH5

44. (arm) (arm_HMR_4685)
   H2O + NAD+ + phenylacetaldehyde -> pmet_HMR_4685  (mitochondria)
   Genes: ALDH3B1 or ALDH1A3

45. (No1) (HMR_4685No1)
   6.132e-06 prot_P43353 [extracellular] + pmet_HMR_4685 [mitochondria] -> 2 H+ [mitochondria] + NADH [mitochondria] + phenylacetate [mitochondria]
   Genes: ALDH3B1

46. (arm) (arm_HMR_4687)
   2 H+ + NADPH + phenylacetate -> pmet_HMR_4687  (mitochondria)
   Genes: ALDH3B1 or ALDH1A3

47. (No1) (HMR_4687No1)
   5.2411e-06 prot_P43353 [extracellular] + pmet_HMR_4687 [mitochondria] -> H2O [mitochondria] + NADP+ [mitochondria] + phenylacetaldehyde [mitochondria]
   Genes: ALDH3B1

48. (reversible) (arm) (arm_HMR_4687_REV)
   H2O + NADP+ + phenylacetaldehyde -> pmet_HMR_4687_REV  (mitochondria)
   Genes: ALDH3B1 or ALDH1A3

49. (reversible) (No1) (HMR_4687_REVNo1)
   7.1592e-06 prot_P43353 [extracellular] + pmet_HMR_4687_REV [mitochondria] -> 2 H+ [mitochondria] + NADPH [mitochondria] + phenylacetate [mitochondria]
   Genes: ALDH3B1

50. (reversible) (No2) (HMR_4687_REVNo2)
   7.1592e-06 prot_P47895 [extracellular] + pmet_HMR_4687_REV [mitochondria] -> 2 H+ [mitochondria] + NADPH [mitochondria] + phenylacetate [mitochondria]
   Genes: ALDH1A3

51. (No2) (HMR_4687No2)
   5.2411e-06 prot_P47895 [extracellular] + pmet_HMR_4687 [mitochondria] -> H2O [mitochondria] + NADP+ [mitochondria] + phenylacetaldehyde [mitochondria]
   Genes: ALDH1A3

52. (No2) (HMR_4685No2)
   6.132e-06 prot_P47895 [extracellular] + pmet_HMR_4685 [mitochondria] -> 2 H+ [mitochondria] + NADH [mitochondria] + phenylacetate [mitochondria]
   Genes: ALDH1A3

53. Formation of Vanilpyruvic Acid from Vanilalanine (No1) (VANILPYRcNo1)
   3-O-methyldopa [cytosol] + AKG [cytosol] + 2.4719e-06 prot_Q8TD30 [extracellular] -> glutamate [cytosol] + Vanilpyruvic Acid [cytosol]
   Genes: GPT2

54. Formation of Vanilpyruvic Acid from Vanilalanine (reversible) (No1) (VANILPYRc_REVNo1)
   glutamate [cytosol] + Vanilpyruvic Acid [cytosol] + 2.4719e-06 prot_Q8TD30 [extracellular] -> 3-O-methyldopa [cytosol] + AKG [cytosol]
   Genes: GPT2

Genes: HMGCL, DDC, MAOB, MAOA, ALDH3B1, ALDH1A3, AOX1, SULT1A4, ADHFE1, ADH5, GPT2, CHPF, CHSY1, CSGALNACT1, CSGALNACT2, AKR1A1, NQO1, GSTM2